beta-Alanine metabolism in an organism or community that the file does not name
Subsystem of Pseudomonas_E_iridis_S35_bc30_testmultiplegenomes (TheMEMOLab/SalmonMicrobialGenomeAtlas_SMGA), a genome-scale metabolic model of an organism or community that the file does not name. It holds 4 reactions and 9 genes.
The model file names no subsystems; reactions are grouped by the subsystem or pathway that their identifiers have in BiGG, VMH, KEGG or MetaCyc, so a group may be only a fragment of its pathway.

reaction | equation | compartment | EC | gene rule | PMID
R_rxn00501: 3 Oxopropanoate NAD plus oxidoreductase decarboxylating CoA acetylating | Nicotinamide adenine dinucleotide + Coenzyme A + Malonate semialdehyde ⇌ CO2 + Nicotinamide adenine dinucleotide - reduced + Acetyl-CoA | cytosol | 1.2.1.18, 1.2.1.27 | Pseudomonas_E_iridis_S35_bc30__testmultiplegenomes.RAST.CDS.4794 | -
R_rxn00656: L Alanine 3 oxopropanoate aminotransferase | L-Alanine + Malonate semialdehyde ⇌ Pyruvate + Beta-Alanine | cytosol | 2.6.1.18 | Pseudomonas_E_iridis_S35_bc30__testmultiplegenomes.RAST.CDS.71 or Pseudomonas_E_iridis_S35_bc30__testmultiplegenomes.RAST.CDS.4804 | -
R_rxn00653: 3 aminopropanal NAD plus oxidoreductase | 2 H+ + Nicotinamide adenine dinucleotide - reduced + Beta-Alanine ⇌ H2O + Nicotinamide adenine dinucleotide + Beta-Aminopropion aldehyde | cytosol | 1.2.1.-, 1.2.1.19, 1.2.1.3 | Pseudomonas_E_iridis_S35_bc30__testmultiplegenomes.RAST.CDS.130 or Pseudomonas_E_iridis_S35_bc30__testmultiplegenomes.RAST.CDS.498 or Pseudomonas_E_iridis_S35_bc30__testmultiplegenomes.RAST.CDS.3476 or Pseudomonas_E_iridis_S35_bc30__testmultiplegenomes.RAST.CDS.2241 or Pseudomonas_E_iridis_S35_bc30__testmultiplegenomes.RAST.CDS.5739 | -
R_rxn01791: Pantoate beta alanine ligase AMP forming | ATP + Beta-Alanine + pant_R → 2 H+ + Diphosphate + AMP + pnto_R | cytosol | 6.3.2.1 | Pseudomonas_E_iridis_S35_bc30__testmultiplegenomes.RAST.CDS.677 | -

Genes: Pseudomonas_E_iridis_S35_bc30__testmultiplegenomes.RAST.CDS.4794, Pseudomonas_E_iridis_S35_bc30__testmultiplegenomes.RAST.CDS.130, Pseudomonas_E_iridis_S35_bc30__testmultiplegenomes.RAST.CDS.498, Pseudomonas_E_iridis_S35_bc30__testmultiplegenomes.RAST.CDS.3476, Pseudomonas_E_iridis_S35_bc30__testmultiplegenomes.RAST.CDS.2241, Pseudomonas_E_iridis_S35_bc30__testmultiplegenomes.RAST.CDS.5739, Pseudomonas_E_iridis_S35_bc30__testmultiplegenomes.RAST.CDS.71, Pseudomonas_E_iridis_S35_bc30__testmultiplegenomes.RAST.CDS.4804, Pseudomonas_E_iridis_S35_bc30__testmultiplegenomes.RAST.CDS.677